One subsystem of AGORA2 Streptococcus pneumoniae GA40028, a genome-scale metabolic model of Streptococcus pneumoniae GA40028, version 2.01: 22 reactions and 14 genes.

1. dihydroxy-acid dehydratase (2,3-dihydroxy-3-methylbutanoate), EC 4.2.1.9
   (R)-2,3-Dihydroxy-3-methylbutanoate → 3-methyl-2-oxobutanoate + Water  (cytosol)
   Genes: 760803.3.1954.peg

2. 3-methyl-2-oxobutanoate synthase, EC 2.3.3.13, 4.1.3.12
   3-Carboxy-3-hydroxy-4-methylpentanoate + Coenzyme A + proton ⇌ 3-methyl-2-oxobutanoate + Acetyl-CoA + Water  (cytosol)
   Genes: 760803.3.891.peg or 760803.3.892.peg or 760803.3.893.peg or 760803.3.894.peg

3. Valine Transaminase, EC 2.6.1.42, 2.6.1.6
   2-Oxoglutarate + L-valine ⇌ 3-methyl-2-oxobutanoate + L-glutamate  (cytosol)
   Genes: 760803.3.1246_18.peg

4. Isoleucine Transaminase, EC 2.6.1.42
   2-Oxoglutarate + L-isoleucine ⇌ 3-methyl-2-oxopentanoate + L-glutamate  (cytosol)
   Genes: 760803.3.1246_18.peg

5. 2-oxoisovalerate dehydrogenase (acylating; 3-methyl-2-oxopentanoate), EC 1.2.1.25
   3-methyl-2-oxopentanoate + Coenzyme A + Nicotinamide adenine dinucleotide → 2-methylbutanoyl-CoA(4-) + Carbon dioxide + Nicotinamide adenine dinucleotide - reduced  (cytosol)

6. Leucine Transaminase, EC 2.6.1.42, 2.6.1.6, 2.6.1.67
   2-Oxoglutarate + L-leucine ⇌ 4-methyl-2-oxopentanoate + L-glutamate  (cytosol)
   Genes: 760803.3.1246_18.peg

7. 2-oxoisovalerate dehydrogenase (acylating; 4-methyl-2-oxopentaoate), EC 1.2.1.25
   4-methyl-2-oxopentanoate + Coenzyme A + Nicotinamide adenine dinucleotide ⇌ Carbon dioxide + Isovaleryl-CoA + Nicotinamide adenine dinucleotide - reduced  (cytosol)

8. (2R,3S)-3-methylmalate:NAD+ oxidoreductase
   D-erythro-3-Methylmalate + Nicotinamide adenine dinucleotide → 2-Oxobutanoate + Carbon dioxide + Nicotinamide adenine dinucleotide - reduced  (cytosol)
   Genes: 760803.3.895.peg

9. (S)-2-Aceto-2-hydroxybutanoate pyruvate-lyase (carboxylating), EC 2.2.1.6
   2-Oxobutanoate + Hydroxy ethyl Thiamin diphosphate ⇌ (S)-2-Aceto-2-hydroxybutanoate + Thiamine diphosphate  (cytosol)
   Genes: 760803.3.361_6.peg or 760803.3.362_7.peg

10. (S)-2-Aceto-2-hydroxybutanoate isomerase, EC 1.1.1.86, 5.4.99.3
   (S)-2-Aceto-2-hydroxybutanoate ⇌ (R)-3-Hydroxy-3-methyl-2-oxopentanoate  (cytosol)
   Genes: CN80_RS05495

11. (R)-2,3-Dihydroxy-3-methylpentanoate:NADP+ oxidoreductase, EC 1.1.1.86
   (R)-2,3-Dihydroxy-3-methylpentanoate + Nicotinamide adenine dinucleotide phosphate ⇌ (R)-3-Hydroxy-3-methyl-2-oxopentanoate + proton + Nicotinamide adenine dinucleotide phosphate - reduced  (cytosol)
   Genes: CN80_RS05495

12. ketol-acid reductoisomerase (2-Acetolactate), EC 1.1.1.86
   (S)-2-Aceto-2-hydroxybutanoate + proton + Nicotinamide adenine dinucleotide phosphate - reduced ⇌ (R)-2,3-Dihydroxy-3-methylpentanoate + Nicotinamide adenine dinucleotide phosphate  (cytosol)
   Genes: 760803.3.363.peg

13. Dihydroxy-acid dehydratase (2,3-dihydroxy-3-methylpentanoate), EC 4.2.1.9
   (R)-2,3-Dihydroxy-3-methylpentanoate → 3-methyl-2-oxopentanoate + Water  (cytosol)
   Genes: 760803.3.1954.peg

14. pyruvatethiamin diphosphate acetaldehydetransferase, EC 2.2.1.6
   proton + Pyruvate + Thiamine diphosphate → Carbon dioxide + Hydroxy ethyl Thiamin diphosphate  (cytosol)
   Genes: CN80_RS05485 and CN80_RS05490

15. 2-Acetolactate pyruvate-lyase (carboxylating), EC 2.2.1.6
   (S)-2-Acetolactate + Thiamine diphosphate ⇌ Hydroxy ethyl Thiamin diphosphate + Pyruvate  (cytosol)
   Genes: 760803.3.361_6.peg or 760803.3.362_7.peg

16. 3-isopropylmalate dehydrogenase (EC 1.1.1.85)
   3-Carboxy-2-hydroxy-4-methylpentanoate + Nicotinamide adenine dinucleotide ⇌ 3-Carboxy-4-methyl-2-oxopentanoate + proton + Nicotinamide adenine dinucleotide - reduced  (cytosol)
   Genes: 760803.3.895.peg

17. 2-Oxo-4-methyl-3-carboxypentanoate decarboxylation, EC 1.1.1.85
   3-Carboxy-4-methyl-2-oxopentanoate + proton → 4-methyl-2-oxopentanoate + Carbon dioxide  (cytosol)

18. 3-isopropylmalate dehydratase, EC 4.2.1.33
   3-Carboxy-2-hydroxy-4-methylpentanoate ⇌ 2-Isopropylmaleate + Water  (cytosol)
   Genes: 760803.3.897_16.peg

19. 2-isopropylmalate hydratase, EC 4.2.1.33
   2-Isopropylmaleate + Water ⇌ 3-Carboxy-3-hydroxy-4-methylpentanoate  (cytosol)
   Genes: 760803.3.897_16.peg

20. ketol-acid reductoisomerase (2,3-dihydroxy-3-methylbutanoate), EC 1.1.1.86
   (R)-2,3-Dihydroxy-3-methylbutanoate + Nicotinamide adenine dinucleotide phosphate ⇌ (S)-2-Acetolactate + proton + Nicotinamide adenine dinucleotide phosphate - reduced  (cytosol)
   Genes: 760803.3.363.peg

21. (S)-2-Acetolactate isomerase, EC 5.4.99.3, 1.1.1.86
   (S)-2-Acetolactate ⇌ 2-Oxo-3-hydroxyisovalerate  (cytosol)
   Genes: 760803.3.363.peg

22. ketol-acid reductoisomerase (2,3-dihydroxy-3-methylbutanoate), EC 1.1.1.86
   (R)-2,3-Dihydroxy-3-methylbutanoate + Nicotinamide adenine dinucleotide phosphate ⇌ 2-Oxo-3-hydroxyisovalerate + proton + Nicotinamide adenine dinucleotide phosphate - reduced  (cytosol)
   Genes: 760803.3.363.peg

Subsystem: Valine, leucine, and isoleucine metabolism